Cardiolipin Biosynthesis CL(13:0/i-21:0/24:0/25:0) (SMP0198719)

Organism: Homo sapiens
Category: Metabolite Pathway / Metabolic

Description:
Cardiolipin (CL) is an important component of the inner mitochondrial membrane where it constitutes about 20% of the total lipid composition. It is essential for the optimal function of numerous enzymes that are involved in mitochondrial energy metabolism (Wikipedia). Cardiolipin biosynthesis occurs mainly in the mitochondria, but there also exists an alternative synthesis route for CDP-diacylglycerol that takes place in the endoplasmic reticulum. This second route may supplement this pathway. All membrane-localized enzymes are coloured dark green in the image. First, dihydroxyacetone phosphate (or glycerone phosphate) from glycolysis is used by the cytosolic enzyme glycerol-3-phosphate dehydrogenase [NAD(+)] to synthesize sn-glycerol 3-phosphate. Second, the mitochondrial outer membrane enzyme glycerol-3-phosphate acyltransferase esterifies an acyl-group to the sn-1 position of sn-glycerol 3-phosphate to form 1-acyl-sn-glycerol 3-phosphate (lysophosphatidic acid or LPA). Third, the enzyme 1-acyl-sn-glycerol-3-phosphate acyltransferase converts LPA into phosphatidic acid (PA or 1,2-diacyl-sn-glycerol 3-phosphate) by esterifying an acyl-group to the sn-2 position of the glycerol backbone. PA is then transferred to the inner mitochondrial membrane to continue cardiolipin synthesis. Fourth, magnesium-dependent phosphatidate cytidylyltransferase catalyzes the conversion of PA into CDP-diacylglycerol. Fifth, CDP-diacylglycerol--glycerol-3-phosphate 3-phosphatidyltransferase synthesizes phosphatidylglycerophosphate (PGP). Sixth, phosphatidylglycerophosphatase and protein-tyrosine phosphatase dephosphorylates PGP to form phosphatidylglycerol (PG). Last, cardiolipin synthase catalyzes the synthesis of cardiolipin by transferring a phosphatidyl group from a second CDP-diacylglycerol to PG. It requires a divalent metal cation cofactor.

References:
PMID 16678169, PMID 21173190, PMID 22409430, PMID 16460752, PMID 24549054, PMID 7772607, PMID 14702039, PMID 17974005